One subsystem of AGORA2 Staphylococcus aureus subsp aureus IS 122, a genome-scale metabolic model of Staphylococcus aureus subsp aureus IS 122, version 2.01: 20 reactions and 19 genes.

1. Deoxyribokinase, EC 2.7.1.15
   ATP + 2-deoxy-D-ribose → 2-deoxy-D-ribose 5-phosphate(2-) + ADP + proton  (cytosol)
   Genes: IS122_RS11425

2. 2-Deoxy-D-ribose-5-phosphate acetaldehyde-lyase, EC 4.1.2.4
   2-deoxy-D-ribose 5-phosphate(2-) ⇌ Acetaldehyde + Glyceraldehyde 3-phosphate  (cytosol)
   Genes: IS122_RS15985 or IS122_RS14430

3. Transaldolase, EC 2.2.1.2
   Glyceraldehyde 3-phosphate + Sedoheptulose 7-phosphate ⇌ D-Erythrose 4-phosphate + D-Fructose 6-phosphate  (cytosol)
   Genes: 904783.3.868_41.peg

4. Sedoheptulose 1,7-bisphosphate D-glyceraldehyde-3-phosphate-lyase, EC 4.1.2.13
   Sedoheptulose 1,7-bisphosphate ⇌ Dihydroxyacetone phosphate + D-Erythrose 4-phosphate  (cytosol)
   Genes: IS122_RS16045 or IS122_RS09005

5. Transketolase, EC 2.2.1.1
   D-Erythrose 4-phosphate + D-xylulose 5-phosphate(2-) ⇌ D-Fructose 6-phosphate + Glyceraldehyde 3-phosphate  (cytosol)
   Genes: 904783.3.1323_42.peg

6. Transketolase, EC 2.2.1.1
   alpha-D-Ribose 5-phosphate + D-xylulose 5-phosphate(2-) ⇌ Glyceraldehyde 3-phosphate + Sedoheptulose 7-phosphate  (cytosol)
   Genes: 904783.3.1323_42.peg

7. ATPSedoheptulose 7-phosphate 1-phosphotransferase, EC 2.7.1.11
   ATP + Sedoheptulose 7-phosphate → ADP + proton + Sedoheptulose 1,7-bisphosphate  (cytosol)
   Genes: IS122_RS09600

8. 2-Deoxy-D-Ribose 1-Phosphate 1, 5-Phosphomutase Ec:5.4.2.7
   2-Deoxy-D-ribose 1-phosphate ⇌ 2-deoxy-D-ribose 5-phosphate(2-)  (cytosol)
   Genes: IS122_RS14435

9. glucose 6-phosphate dehydrogenase
   D-Glucose 6-phosphate + Nicotinamide adenine dinucleotide phosphate → 6-phospho-D-glucono-1,5-lactone + proton + Nicotinamide adenine dinucleotide phosphate - reduced  (cytosol)
   Genes: IS122_RS10690

10. 6-Phosphogluconolactonase, EC 3.1.1.31
   6-phospho-D-glucono-1,5-lactone + Water → 6-Phospho-D-gluconate + proton  (cytosol)
   Genes: 904783.3.624_32.peg

11. Phosphogluconate Dehydrogenase, EC 1.1.1.351, 1.1.1.44
   6-Phospho-D-gluconate + Nicotinamide adenine dinucleotide phosphate → Carbon dioxide + Nicotinamide adenine dinucleotide phosphate - reduced + D-ribulose 5-phosphate(2-)  (cytosol)
   Genes: 904783.3.1256_18.peg

12. Ribulose 5-Phosphate 3-Epimerase, EC 5.1.3.1
   D-ribulose 5-phosphate(2-) ⇌ D-xylulose 5-phosphate(2-)  (cytosol)
   Genes: IS122_RS15640

13. Ribose-5-Phosphate Isomerase, EC 5.3.1.6
   alpha-D-Ribose 5-phosphate ⇌ D-ribulose 5-phosphate(2-)  (cytosol)
   Genes: IS122_RS06570

14. gluconokinase, EC 2.7.1.12
   ATP + D-gluconate → 6-Phospho-D-gluconate + ADP + proton  (cytosol)
   Genes: IS122_RS13640

15. Phosphopentomutase, EC 5.4.2.-, 5.4.2.2, 5.4.2.7
   alpha-D-Ribose 1-phosphate ⇌ alpha-D-Ribose 5-phosphate  (cytosol)
   Genes: IS122_RS14435

16. Phosphoribosylpyrophosphate Synthetase, EC 2.7.6.1
   ATP + alpha-D-Ribose 5-phosphate ⇌ AMP + proton + 5-Phospho-alpha-D-ribose 1-diphosphate  (cytosol)
   Genes: IS122_RS12085

17. Ribokinase, EC 2.7.1.15
   ATP + D-ribose → ADP + proton + alpha-D-Ribose 5-phosphate  (cytosol)
   Genes: IS122_RS11425

18. D-Ribulokinase, EC 2.7.1.47
   ATP + D-ribulose → ADP + proton + D-ribulose 5-phosphate(2-)  (cytosol)
   Genes: IS122_RS15740

19. L-ribulokinase (L-ribulose), EC 2.7.1.16
   ATP + L-Ribulose → ADP + proton + L-Ribulose 5-phosphate  (cytosol)
   Genes: IS122_RS15740

20. Xylitol Dehydrogenase (D-Xyulose-Forming), EC 1.1.1.9
   Nicotinamide adenine dinucleotide + xylitol ⇌ proton + Nicotinamide adenine dinucleotide - reduced + D-xylulose  (cytosol)
   Genes: IS122_RS11345 or IS122_RS11365

Genes: IS122_RS11425, IS122_RS15985, IS122_RS14430, IS122_RS16045, IS122_RS09005, IS122_RS10690, 904783.3.1256_18.peg, IS122_RS13640, IS122_RS09600, 904783.3.624_32.peg, IS122_RS14435, IS122_RS12085, IS122_RS15740, IS122_RS15640, IS122_RS06570, 904783.3.868_41.peg, 904783.3.1323_42.peg, IS122_RS11345, IS122_RS11365

Subsystem: Pentose phosphate pathway